Model Exported from COBRA Toolbox (sybirg/S12_gem): protocatechuate degradation I (meta-cleavage pathway)
Organism: an organism or community that the file does not name
4 reactions and 3 genes.

- 2-hydroxy-4-oxobutane-1,2,4-tricarboxylate <-> oxaloacetate + pyruvate in the unknownCompartment1. 4-oxalocitramalate aldolase;4-carboxy-4-hydroxy-2-oxoadipate aldolase, encoded by RPPX_RS21615.
- oxaloacetate + H+ -> CO2 + pyruvate in the unknownCompartment1. oxaloacetate beta-decarboxylase;oxaloacetate decarboxylase, encoded by RPPX_RS21615.
- 2-pyrone-4,6-dicarboxylate + H2O -> (1E)-4-oxobut-1-ene-1,2,4-tricarboxylate + H+ in the unknownCompartment1. 2-pyrone-4,6-dicarboxylate hydrolase, encoded by RPPX_RS15925.
- (1E)-4-oxobut-1-ene-1,2,4-tricarboxylate <-> (1E,3E)-4-hydroxybuta-1,3-diene-1,2,4-tricarboxylate in the unknownCompartment1. 4-oxalomesaconate tautomerase, encoded by RPPX_RS17625.

Genes: RPPX_RS17625, RPPX_RS21615, RPPX_RS15925